Styrene degradation in Mycobacterium fragae
Subsystem of 1260918.5 (emmamglass/ProbioticsAndWomensHealth), a genome-scale metabolic model of Mycobacterium fragae. It holds 6 reactions and 18 genes.
The model file names no subsystems; reactions are grouped by the subsystem or pathway that their identifiers have in BiGG, VMH, KEGG or MetaCyc, so a group may be only a fragment of its pathway.
Gene identifiers with a prefix, such as bum:AXG89_18475, appear to be sequence matches in KEGG and can belong to other species.

1. 2-phenylacetamide hydro-lyase (nitrile-forming), EC 4.2.1.84
   Benzyl cyanide + H2O <=> 2-Phenylacetamide  (cytosol)
   Genes: bum:AXG89_18475 or noh:G5V57_04130 or hdi:HDIA_2651 or ree:electrica_03209 or shy:SHJG_0832

2. Nitrile hydratase, EC 4.2.1.84
   Vinyl cyanide + H2O <=> Acrylamide  (cytosol)
   Genes: bum:AXG89_18475 or noh:G5V57_04130 or hdi:HDIA_2651 or ree:electrica_03209 or shy:SHJG_0832

3. Acrylamidase, EC 3.5.1.4
   Acrylamide + H2O => NH3 + Acrylate  (cytosol)
   Genes: fbt:D770_25305 or mnv:MNVI_00570 or mxe:MYXE_32820 or mnv:MNVI_10430 or mxe:MYXE_15810 or lagg:B0E33_10030 or mrh:MycrhN_3880

4. rxn03799, EC 2.8.3.12
   Acetyl-CoA + Acrylate <=> Acetate + Acrylyl-CoA  (cytosol)
   Genes: sini:GT972_08450 or mmae:MMARE11_48500

5. rxn03704, EC 1.13.11.2
   3-Vinylcatechol + O2 => H+ + 2-Hydroxy-6-oxoocta-2,4,7-trienoate  (cytosol)
   Genes: reu:Reut_B5807

6. 2-Hydroxy-6-oxoocta-2,4,7-trienoate formylhydrolase, EC 3.7.1.9
   2-Hydroxy-6-oxoocta-2,4,7-trienoate + H2O => Acrylate + Oxopent-4-enoate + H+  (cytosol)
   Genes: mia:OCU_07410 or hch:HCH_03715 or fla:SY85_23985

Genes: mia:OCU_07410, hch:HCH_03715, fla:SY85_23985, fbt:D770_25305, mnv:MNVI_00570, mxe:MYXE_32820, mnv:MNVI_10430, mxe:MYXE_15810, lagg:B0E33_10030, mrh:MycrhN_3880, sini:GT972_08450, mmae:MMARE11_48500, bum:AXG89_18475, noh:G5V57_04130, hdi:HDIA_2651, ree:electrica_03209, shy:SHJG_0832, reu:Reut_B5807